A KEGG organism pathway
Organism: Metapseudomonas furukawaii (Prokaryotes > Bacteria > other Gammaproteobacteria > Metapseudomonas)
Genes are placed on KEGG's reference pathway by orthology. The organism may not use every step.

Reaction sequence 1:
Step 1: alpha-D-Glucose => alpha-D-Glucose 6-phosphate. ATP + alpha-D-Glucose <=> ADP + alpha-D-Glucose 6-phosphate (R01786, EC 2.7.1.2). Catalysed by glucokinase: KF707C_41860.
Step 2: alpha-D-Glucose 6-phosphate <=> D-Fructose 6-phosphate (R13199, EC 5.3.1.9). Catalysed by glucose-6-phosphate isomerase: KF707C_48930.
Step 3: D-Fructose 6-phosphate => D-Fructose 1,6-bisphosphate. ATP + D-Fructose 6-phosphate <=> ADP + D-Fructose 1,6-bisphosphate (R00756, EC 2.7.1.11). Catalysed by 6-phosphofructokinase 2: KF707C_22760.
Step 4: D-Fructose 1,6-bisphosphate <=> Glycerone phosphate + D-Glyceraldehyde 3-phosphate (R01068, EC 4.1.2.13). Catalysed by fructose-bisphosphate aldolase, class II: KF707C_3380.
Step 5: Glycerone phosphate <=> D-Glyceraldehyde 3-phosphate. D-Glyceraldehyde 3-phosphate <=> Glycerone phosphate (R01015, EC 5.3.1.1). Catalysed by triosephosphate isomerase (TIM): KF707C_49140.
Step 6: D-Glyceraldehyde 3-phosphate <=> 3-Phospho-D-glyceroyl phosphate. D-Glyceraldehyde 3-phosphate + Orthophosphate + NAD+ <=> 3-Phospho-D-glyceroyl phosphate + NADH + H+ (R01061, EC 1.2.1.12). Catalysed by glyceraldehyde 3-phosphate dehydrogenase (phosphorylating): KF707C_17120, KF707C_34370.
Step 7: 3-Phospho-D-glyceroyl phosphate <=> 3-Phospho-D-glycerate. ATP + 3-Phospho-D-glycerate <=> ADP + 3-Phospho-D-glyceroyl phosphate (R01512, EC 2.7.2.3). Catalysed by phosphoglycerate kinase: KF707C_3360.
Step 8: 3-Phospho-D-glycerate <=> 2-Phospho-D-glycerate. 2-Phospho-D-glycerate <=> 3-Phospho-D-glycerate (R01518, EC 5.4.2.12). Catalysed by 2,3-bisphosphoglycerate-independent phosphoglycerate mutase: KF707C_53750.
Step 9: 2-Phospho-D-glycerate <=> Phosphoenolpyruvate. 2-Phospho-D-glycerate <=> Phosphoenolpyruvate + H2O (R00658, EC 4.2.1.11). Catalysed by enolase 1/2/3: KF707C_45130.
Step 10: Phosphoenolpyruvate => Pyruvate. ATP + Pyruvate <=> ADP + Phosphoenolpyruvate (R00200, EC 2.7.1.40). Catalysed by pyruvate kinase: KF707C_18420, KF707C_46400.

Reaction sequence 2:
Step 1: Acetyl-CoA + Oxaloacetate <=> Citrate. Citrate + CoA <=> Acetyl-CoA + H2O + Oxaloacetate (R00351, EC 2.3.3.1, 2.3.3.5). Catalysed by citrate synthase: KF707C_34040; 2-methylcitrate synthase: KF707C_19710.
Step 2: Citrate => Isocitrate. Citrate <=> cis-Aconitate + H2O (R01325, EC 4.2.1.3). Catalysed by aconitate hydratase 2 / 2-methylisocitrate dehydratase: KF707C_19970; aconitate hydratase A / 2-methylisocitrate dehydratase: KF707C_18800. Then: Isocitrate <=> cis-Aconitate + H2O (R01900, EC 4.2.1.3). Catalysed by aconitate hydratase 2 / 2-methylisocitrate dehydratase: KF707C_19970; aconitate hydratase A / 2-methylisocitrate dehydratase: KF707C_18800. Alternatively: Citrate <=> Isocitrate (R01324, EC 4.2.1.3). Catalysed by aconitate hydratase 2 / 2-methylisocitrate dehydratase: KF707C_19970; aconitate hydratase A / 2-methylisocitrate dehydratase: KF707C_18800.
Step 3: Isocitrate => 2-Oxoglutarate. Isocitrate + NADP+ <=> Oxalosuccinate + NADPH + H+ (R01899, EC 1.1.1.42). Catalysed by isocitrate dehydrogenase: KF707C_26500, KF707C_26520. Then: Oxalosuccinate <=> 2-Oxoglutarate + CO2 (R00268, EC 1.1.1.42). Catalysed by isocitrate dehydrogenase: KF707C_26500, KF707C_26520. Alternatively: Isocitrate + NADP+ <=> 2-Oxoglutarate + CO2 + NADPH + H+ (R00267, EC 1.1.1.42). Catalysed by isocitrate dehydrogenase: KF707C_26500, KF707C_26520.
Step 4: 2-Oxoglutarate + Enzyme N6-(lipoyl)lysine => [Dihydrolipoyllysine-residue succinyltransferase] S-succinyldihydrolipoyllysine. 2-Oxoglutarate + Thiamin diphosphate <=> 3-Carboxy-1-hydroxypropyl-ThPP + CO2 (R00621, EC 1.2.4.2). Catalysed by 2-oxoglutarate dehydrogenase E1 component: KF707C_33980. Then: 3-Carboxy-1-hydroxypropyl-ThPP + Enzyme N6-(lipoyl)lysine <=> [Dihydrolipoyllysine-residue succinyltransferase] S-succinyldihydrolipoyllysine + Thiamin diphosphate (R03316, EC 1.2.4.2). Catalysed by 2-oxoglutarate dehydrogenase E1 component: KF707C_33980. Alternatively: 2-Oxoglutarate + Enzyme N6-(lipoyl)lysine <=> [Dihydrolipoyllysine-residue succinyltransferase] S-succinyldihydrolipoyllysine + CO2 (R01700, EC 1.2.4.2). Catalysed by 2-oxoglutarate dehydrogenase E1 component: KF707C_33980.
Step 5: [Dihydrolipoyllysine-residue succinyltransferase] S-succinyldihydrolipoyllysine => Succinyl-CoA + Enzyme N6-(dihydrolipoyl)lysine. Succinyl-CoA + Enzyme N6-(dihydrolipoyl)lysine <=> CoA + [Dihydrolipoyllysine-residue succinyltransferase] S-succinyldihydrolipoyllysine (R02570, EC 2.3.1.61). Catalysed by 2-oxoglutarate dehydrogenase E2 component (dihydrolipoamide succinyltransferase): KF707C_33970.
Step 6: Enzyme N6-(dihydrolipoyl)lysine => Enzyme N6-(lipoyl)lysine. Enzyme N6-(dihydrolipoyl)lysine + NAD+ <=> Enzyme N6-(lipoyl)lysine + NADH + H+ (R07618, EC 1.8.1.4). Catalysed by dihydrolipoyl dehydrogenase: KF707C_33960.
Step 7: Succinyl-CoA <=> Succinate. ATP + Succinate + CoA <=> ADP + Orthophosphate + Succinyl-CoA (R00405, EC 6.2.1.5). Catalysed by succinyl-CoA synthetase alpha subunit: KF707C_33940; succinyl-CoA synthetase beta subunit: KF707C_33950. Alternatively: Succinyl-CoA + Acetate <=> Acetyl-CoA + Succinate (R10343, EC 2.8.3.18). Catalysed by succinyl-CoA:acetate CoA-transferase: KF707C_1020.
Step 8: Succinate <=> Fumarate. Quinone + Succinate <=> Hydroquinone + Fumarate (R02164, EC 1.3.5.1). Catalysed by succinate dehydrogenase flavoprotein subunit: KF707C_34000; succinate dehydrogenase iron-sulfur subunit: KF707C_33990; succinate dehydrogenase cytochrome b subunit: KF707C_34020; succinate dehydrogenase membrane anchor subunit: KF707C_34010.
Step 9: Fumarate <=> (S)-Malate. (S)-Malate <=> Fumarate + H2O (R01082, EC 4.2.1.2). Catalysed by fumarate hydratase, class I: KF707C_46450; fumarate hydratase, class II: KF707C_42970.
Step 10: (S)-Malate => Oxaloacetate. (S)-Malate + NAD+ <=> Oxaloacetate + NADH + H+ (R00342, EC 1.1.1.37). Catalysed by malate dehydrogenase: KF707C_33500. Alternatively: (S)-Malate + Quinone <=> Oxaloacetate + Hydroquinone (R00361, EC 1.1.5.4). Catalysed by malate dehydrogenase (quinone): KF707C_25720, KF707C_47730.

Reaction sequence 3 (genes listed for only part of it):
Step 1: Oxaloacetate + Propanoyl-CoA <=> 2-Methylcitrate. 2-Methylcitrate + CoA <=> Propanoyl-CoA + Oxaloacetate + H2O (R00931, EC 2.3.3.5). Catalysed by 2-methylcitrate synthase: KF707C_19710.
Step 2: 2-Methylcitrate => 2-Methyl-trans-aconitate. 2-Methylcitrate <=> 2-Methyl-trans-aconitate + H2O (R11263, EC 4.2.1.117). Catalysed by 2-methylcitrate dehydratase (2-methyl-trans-aconitate forming): KF707C_19720.
Step 3: 2-Methyl-trans-aconitate => (Z)-But-2-ene-1,2,3-tricarboxylate. Reaction R11264. No gene is listed for this step.
- Alternative to steps 2-3: 2-Methylcitrate => (Z)-But-2-ene-1,2,3-tricarboxylate. 2-Methylcitrate <=> (Z)-But-2-ene-1,2,3-tricarboxylate + H2O (R04424, EC 4.2.1.79). Catalysed by 2-methylcitrate dehydratase: KF707C_24140.
Step 4: (Z)-But-2-ene-1,2,3-tricarboxylate <=> (2S,3R)-3-Hydroxybutane-1,2,3-tricarboxylate. (2S,3R)-3-Hydroxybutane-1,2,3-tricarboxylate <=> (Z)-But-2-ene-1,2,3-tricarboxylate + H2O (R04425, EC 4.2.1.99). Catalysed by aconitate hydratase 2 / 2-methylisocitrate dehydratase: KF707C_19970; aconitate hydratase A / 2-methylisocitrate dehydratase: KF707C_18800.
Step 5: (2S,3R)-3-Hydroxybutane-1,2,3-tricarboxylate <=> Succinate. (2S,3R)-3-Hydroxybutane-1,2,3-tricarboxylate <=> Pyruvate + Succinate (R00409, EC 4.1.3.30). Catalysed by isocitrate/methylisocitrate lyase: KF707C_26410; methylisocitrate lyase: KF707C_19700.
Step 6: Succinate <=> Fumarate. Reaction R02164 (KF707C_34000, KF707C_33990, KF707C_34020, KF707C_34010), as in step 8 of reaction sequence 2.
Step 7: Fumarate <=> (S)-Malate. Reaction R01082 (KF707C_46450, KF707C_42970), as in step 9 of reaction sequence 2.
Step 8: (S)-Malate => Oxaloacetate. Reaction R00342 (KF707C_33500), as in step 10 of reaction sequence 2. Alternatively: Reaction R00361 (KF707C_25720, KF707C_47730), as in step 10 of reaction sequence 2.

Reaction sequence 4:
Step 1: D-Fructose 6-phosphate + D-Glyceraldehyde 3-phosphate <=> D-Erythrose 4-phosphate + D-Xylulose 5-phosphate (R01067, EC 2.2.1.1). Catalysed by transketolase: KF707C_23210, KF707C_23220, KF707C_3340.
Step 2: D-Erythrose 4-phosphate + D-Fructose 6-phosphate <=> Sedoheptulose 7-phosphate + D-Glyceraldehyde 3-phosphate. Sedoheptulose 7-phosphate + D-Glyceraldehyde 3-phosphate <=> D-Erythrose 4-phosphate + D-Fructose 6-phosphate (R08575, EC 2.2.1.2). Catalysed by transaldolase: KF707C_21420.
Step 3: Sedoheptulose 7-phosphate + D-Glyceraldehyde 3-phosphate <=> D-Ribose 5-phosphate + D-Xylulose 5-phosphate (R01641, EC 2.2.1.1). Catalysed by transketolase: KF707C_23210, KF707C_23220, KF707C_3340.
Step 4: D-Xylulose 5-phosphate <=> D-Ribulose 5-phosphate. D-Ribulose 5-phosphate <=> D-Xylulose 5-phosphate (R01529, EC 5.1.3.1). Catalysed by ribulose-phosphate 3-epimerase: KF707C_5180.
Step 5: D-Ribulose 5-phosphate <=> D-Ribose 5-phosphate. D-Ribose 5-phosphate <=> D-Ribulose 5-phosphate (R01056, EC 5.3.1.6). Catalysed by ribose 5-phosphate isomerase A: KF707C_2910.

Reaction sequence 5:
Step 1: Acetyl-CoA + Oxaloacetate <=> Citrate. Reaction R00351 (KF707C_34040, KF707C_19710), as in step 1 of reaction sequence 2.
Step 2: Citrate => cis-Aconitate. Reaction R01325 (KF707C_19970, KF707C_18800), as in step 2 of reaction sequence 2.
Step 3: cis-Aconitate => Isocitrate. Reaction R01900 (KF707C_19970, KF707C_18800), as in step 2 of reaction sequence 2.
Step 4: Isocitrate => Glyoxylate. Isocitrate <=> Succinate + Glyoxylate (R00479, EC 4.1.3.1). Catalysed by isocitrate/methylisocitrate lyase: KF707C_26410.
Step 5: Acetyl-CoA + Glyoxylate <=> (S)-Malate. (S)-Malate + CoA <=> Acetyl-CoA + H2O + Glyoxylate (R00472, EC 2.3.3.9). Catalysed by malate synthase: KF707C_4240.
Step 6: (S)-Malate <=> Oxaloacetate. Reaction R00342 (KF707C_33500), as in step 10 of reaction sequence 2.

Reaction sequence 6:
Step 1: beta-D-Glucose 6-phosphate => D-Glucono-1,5-lactone 6-phosphate. beta-D-Glucose 6-phosphate + NADP+ <=> D-Glucono-1,5-lactone 6-phosphate + NADPH + H+ (R02736, EC 1.1.1.363, 1.1.1.49). Catalysed by glucose-6-phosphate 1-dehydrogenase: KF707C_41740, KF707C_56490.
Step 2: D-Glucono-1,5-lactone 6-phosphate => 6-Phospho-D-gluconate. D-Glucono-1,5-lactone 6-phosphate + H2O <=> 6-Phospho-D-gluconate (R02035, EC 3.1.1.31). Catalysed by 6-phosphogluconolactonase: KF707C_41730.
Step 3: 6-Phospho-D-gluconate => 2-Dehydro-3-deoxy-6-phospho-D-gluconate. 6-Phospho-D-gluconate <=> 2-Dehydro-3-deoxy-6-phospho-D-gluconate + H2O (R02036, EC 4.2.1.12). Catalysed by phosphogluconate dehydratase: KF707C_41870.
Step 4: 2-Dehydro-3-deoxy-6-phospho-D-gluconate <=> D-Glyceraldehyde 3-phosphate + Pyruvate (R05605, EC 4.1.2.14). Catalysed by 2-dehydro-3-deoxyphosphogluconate aldolase / (4S)-4-hydroxy-2-oxoglutarate aldolase: KF707C_35690, KF707C_41720.

Reaction sequence 7:
Step 1: Glycine + Lipoylprotein <=> [Protein]-S8-aminomethyldihydrolipoyllysine + CO2 (R03425, EC 1.4.4.2). Catalysed by glycine cleavage system P protein (glycine dehydrogenase): KF707C_29030, KF707C_54530.
Step 2: [Protein]-S8-aminomethyldihydrolipoyllysine + Tetrahydrofolate <=> Dihydrolipoylprotein + 5,10-Methylenetetrahydrofolate + Ammonia (R04125, EC 2.1.2.10). Catalysed by glycine cleavage system T protein (aminomethyltransferase): KF707C_29050, KF707C_42060, KF707C_42100, KF707C_54550.
Step 3: Dihydrolipoylprotein => Lipoylprotein. Dihydrolipoylprotein + NAD+ <=> Lipoylprotein + NADH + H+ (R03815, EC 1.8.1.4). Catalysed by dihydrolipoyl dehydrogenase: KF707C_33960.
Step 4: From the substrate of step 2: Glycine + Tetrahydrofolate => Ammonia + 5,10-Methylenetetrahydrofolate. Glycine + Tetrahydrofolate + NAD+ <=> 5,10-Methylenetetrahydrofolate + Ammonia + CO2 + NADH + H+ (R01221, EC 1.4.1.27). Catalysed by glycine cleavage system P protein (glycine dehydrogenase): KF707C_29030, KF707C_54530; dihydrolipoyl dehydrogenase: KF707C_33960; glycine cleavage system T protein (aminomethyltransferase): KF707C_29050, KF707C_42060, KF707C_42100, KF707C_54550; glycine cleavage system H protein: KF707C_29020.

Reaction sequence 8:
Step 1: 3-Phospho-D-glycerate => 3-Phosphonooxypyruvate. 3-Phospho-D-glycerate + NAD+ <=> 3-Phosphonooxypyruvate + NADH + H+ (R01513, EC 1.1.1.95). Catalysed by D-3-phosphoglycerate dehydrogenase / 2-oxoglutarate reductase: KF707C_2810.
Step 2: 3-Phosphonooxypyruvate => O-Phospho-L-serine. O-Phospho-L-serine + 2-Oxoglutarate <=> 3-Phosphonooxypyruvate + L-Glutamate (R04173, EC 2.6.1.52). Catalysed by phosphoserine aminotransferase: KF707C_39300.
Step 3: O-Phospho-L-serine => L-Serine. O-Phospho-L-serine + H2O <=> L-Serine + Orthophosphate (R00582, EC 3.1.3.3). Catalysed by phosphoserine phosphatase: KF707C_52150; phosphoserine / homoserine phosphotransferase: KF707C_30820.

Reaction sequence 9:
Step 1: L-Serine => O-Acetyl-L-serine. L-Serine + Acetyl-CoA <=> O-Acetyl-L-serine + CoA (R00586, EC 2.3.1.30). Catalysed by serine O-acetyltransferase: KF707C_10570, KF707C_26020.
Step 2: O-Acetyl-L-serine + Hydrogen sulfide => L-Cysteine. O-Acetyl-L-serine + Hydrogen sulfide <=> L-Cysteine + Acetate (R00897, EC 2.5.1.47). Catalysed by cysteine synthase: KF707C_36920, KF707C_45960.

Reaction sequence 10:
Step 1: Acetyl-CoA <=> Acetyl phosphate. Acetyl-CoA + Orthophosphate <=> CoA + Acetyl phosphate (R00230, EC 2.3.1.8). Catalysed by phosphate acetyltransferase: KF707C_47430.
Step 2: Acetyl phosphate <=> Acetate. ATP + Acetate <=> ADP + Acetyl phosphate (R00315, EC 2.7.2.1). Catalysed by acetate kinase: KF707C_47420.

Reaction sequence 11 (genes listed for only part of it):
Step 1: CO2 + D-Ribulose 1,5-bisphosphate => 3-Phospho-D-glycerate. Reaction R00024. No gene is listed for this step.
Step 2: 3-Phospho-D-glycerate <=> 3-Phospho-D-glyceroyl phosphate. Reaction R01512 (KF707C_3360), as in step 7 of reaction sequence 1.
Step 3: 3-Phospho-D-glyceroyl phosphate <=> D-Glyceraldehyde 3-phosphate. Reaction R01061 (KF707C_17120, KF707C_34370), as in step 6 of reaction sequence 1.
Step 4: D-Glyceraldehyde 3-phosphate <=> Glycerone phosphate. Reaction R01015 (KF707C_49140), as in step 5 of reaction sequence 1.
Step 5: D-Glyceraldehyde 3-phosphate + Glycerone phosphate <=> D-Fructose 1,6-bisphosphate. Reaction R01068 (KF707C_3380), as in step 4 of reaction sequence 1.
Step 6: D-Fructose 1,6-bisphosphate => D-Fructose 6-phosphate. D-Fructose 1,6-bisphosphate + H2O <=> D-Fructose 6-phosphate + Orthophosphate (R00762, EC 3.1.3.11). Catalysed by fructose-1,6-bisphosphatase I: KF707C_53480.
Step 7: D-Fructose 6-phosphate + D-Glyceraldehyde 3-phosphate <=> D-Erythrose 4-phosphate + D-Xylulose 5-phosphate. Reaction R01067 (KF707C_23210, KF707C_23220, KF707C_3340), as in step 1 of reaction sequence 4.
Step 8: D-Erythrose 4-phosphate + Glycerone phosphate => Sedoheptulose 1,7-bisphosphate. Sedoheptulose 1,7-bisphosphate <=> Glycerone phosphate + D-Erythrose 4-phosphate (R01829, EC 4.1.2.13). Catalysed by fructose-bisphosphate aldolase, class II: KF707C_3380.
Step 9: From the product of step 7: D-Erythrose 4-phosphate + D-Fructose 6-phosphate <=> Sedoheptulose 7-phosphate + D-Glyceraldehyde 3-phosphate. Reaction R08575 (KF707C_21420), as in step 2 of reaction sequence 4.
Step 10: From the product of step 8: Sedoheptulose 1,7-bisphosphate => Sedoheptulose 7-phosphate. Reaction R01845. No gene is listed for this step.
Step 11: Sedoheptulose 7-phosphate + D-Glyceraldehyde 3-phosphate <=> D-Ribose 5-phosphate + D-Xylulose 5-phosphate. Reaction R01641 (KF707C_23210, KF707C_23220, KF707C_3340), as in step 3 of reaction sequence 4.
Step 12: D-Ribose 5-phosphate <=> D-Ribulose 5-phosphate. Reaction R01056 (KF707C_2910), as in step 5 of reaction sequence 4.
Step 13: From the product of step 11: D-Xylulose 5-phosphate <=> D-Ribulose 5-phosphate. Reaction R01529 (KF707C_5180), as in step 4 of reaction sequence 4.
Step 14: D-Ribulose 5-phosphate => D-Ribulose 1,5-bisphosphate. Reaction R01523. No gene is listed for this step.

Reaction sequence 12 (genes listed for only part of it):
Step 1: Acetyl-CoA <=> Pyruvate. Reaction R01196 or R10866. No gene is listed for this step.
Step 2: Pyruvate => Phosphoenolpyruvate. ATP + Pyruvate + H2O <=> AMP + Phosphoenolpyruvate + Orthophosphate (R00199, EC 2.7.9.2). Catalysed by pyruvate, water dikinase: KF707C_19760.
Step 3: Phosphoenolpyruvate => Oxaloacetate. Orthophosphate + Oxaloacetate <=> H2O + Phosphoenolpyruvate + CO2 (R00345, EC 4.1.1.31). Catalysed by phosphoenolpyruvate carboxylase: KF707C_45670.
- Alternative to steps 2-3: Pyruvate => Oxaloacetate. ATP + Pyruvate + HCO3- <=> ADP + Orthophosphate + Oxaloacetate (R00344, EC 6.4.1.1). Catalysed by pyruvate carboxylase subunit A: KF707C_56380; pyruvate carboxylase subunit B: KF707C_56370.
Step 4: Oxaloacetate <=> (S)-Malate. Reaction R00342 (KF707C_33500), as in step 10 of reaction sequence 2.
Step 5: (S)-Malate <=> Fumarate. Reaction R01082 (KF707C_46450, KF707C_42970), as in step 9 of reaction sequence 2.
Step 6: Fumarate <=> Succinate. Reaction R02164 (KF707C_34000, KF707C_33990, KF707C_34020, KF707C_34010), as in step 8 of reaction sequence 2.
Step 7: Succinate <=> Succinyl-CoA. Reaction R00405 (KF707C_33940, KF707C_33950), as in step 7 of reaction sequence 2.
Step 8: Succinyl-CoA <=> 2-Oxoglutarate. Reaction R01197. No gene is listed for this step.
Step 9: 2-Oxoglutarate <=> Isocitrate. Reaction R00267 (KF707C_26500, KF707C_26520), as in step 3 of reaction sequence 2.
Step 10: Isocitrate => cis-Aconitate. Reaction R01900 (KF707C_19970, KF707C_18800), as in step 2 of reaction sequence 2.
Step 11: cis-Aconitate => Citrate. Reaction R01325 (KF707C_19970, KF707C_18800), as in step 2 of reaction sequence 2.
Step 12: Citrate => (3S)-Citryl-CoA. Reaction R01322. No gene is listed for this step.
Step 13: (3S)-Citryl-CoA => Oxaloacetate + Acetyl-CoA. Reaction R00354. No gene is listed for this step.

Reaction sequence 13 (genes listed for only part of it):
Step 1: Glycine => L-Serine. 5,10-Methylenetetrahydrofolate + Glycine + H2O <=> Tetrahydrofolate + L-Serine (R00945, EC 2.1.2.1). Catalysed by glycine hydroxymethyltransferase: KF707C_4050, KF707C_8260.
Step 2: L-Serine => Hydroxypyruvate. Reaction R00588. No gene is listed for this step.
Step 3: Hydroxypyruvate => D-Glycerate. D-Glycerate + NAD+ <=> Hydroxypyruvate + NADH + H+ (R01388, EC 1.1.1.29). Catalysed by glycerate dehydrogenase: KF707C_47580.
Step 4: D-Glycerate => 2-Phospho-D-glycerate. D-Glycerate + ATP <=> 2-Phospho-D-glycerate + ADP (R08572, EC 2.7.1.165). Catalysed by glycerate 2-kinase: KF707C_18430.
Step 5: 2-Phospho-D-glycerate <=> Phosphoenolpyruvate. Reaction R00658 (KF707C_45130), as in step 9 of reaction sequence 1.
Step 6: Phosphoenolpyruvate => Oxaloacetate. Reaction R00345 (KF707C_45670), as in step 3 of reaction sequence 12.
Step 7: Oxaloacetate <=> (S)-Malate. Reaction R00342 (KF707C_33500), as in step 10 of reaction sequence 2.
Step 8: (S)-Malate => L-Malyl-CoA. Reaction R01256. No gene is listed for this step.
Step 9: L-Malyl-CoA <=> Glyoxylate. Reaction R00473. No gene is listed for this step.
Step 10: Glyoxylate => Glycine. Reaction R00588. No gene is listed for this step.

Further reactions:
- Acetyl-CoA => Malonyl-CoA. ATP + Acetyl-CoA + HCO3- <=> ADP + Orthophosphate + Malonyl-CoA (R00742, EC 6.4.1.2). Catalysed by acetyl-CoA carboxylase, biotin carboxylase subunit: KF707C_51140; acetyl-CoA carboxylase carboxyl transferase subunit alpha: KF707C_45170; acetyl-CoA carboxylase carboxyl transferase subunit beta: KF707C_35530; acetyl-CoA carboxylase biotin carboxyl carrier protein: KF707C_51130.
- 3-Hydroxypropionyl-CoA => Propenoyl-CoA. 3-Hydroxypropionyl-CoA <=> Propenoyl-CoA + H2O (R03045, EC 4.2.1.17). Catalysed by 3-hydroxyacyl-CoA dehydrogenase / enoyl-CoA hydratase / 3-hydroxybutyryl-CoA epimerase: KF707C_33260; 3-hydroxyacyl-CoA dehydrogenase / enoyl-CoA hydratase / 3-hydroxybutyryl-CoA epimerase / enoyl-CoA isomerase: KF707C_34520.
- Crotonoyl-CoA <=> (S)-3-Hydroxybutanoyl-CoA. (S)-3-Hydroxybutanoyl-CoA <=> Crotonoyl-CoA + H2O (R03026, EC 4.2.1.150, 4.2.1.17). Catalysed by short-chain-enoyl-CoA hydratase: KF707C_37710; 3-hydroxyacyl-CoA dehydrogenase / enoyl-CoA hydratase / 3-hydroxybutyryl-CoA epimerase: KF707C_33260; 3-hydroxyacyl-CoA dehydrogenase / enoyl-CoA hydratase / 3-hydroxybutyryl-CoA epimerase / enoyl-CoA isomerase: KF707C_34520.
- (S)-3-Hydroxybutanoyl-CoA <=> Acetoacetyl-CoA. (S)-3-Hydroxybutanoyl-CoA + NAD+ <=> Acetoacetyl-CoA + NADH + H+ (R01975, EC 1.1.1.35). Catalysed by 3-hydroxyacyl-CoA dehydrogenase / enoyl-CoA hydratase / 3-hydroxybutyryl-CoA epimerase: KF707C_33260; 3-hydroxyacyl-CoA dehydrogenase / enoyl-CoA hydratase / 3-hydroxybutyryl-CoA epimerase / enoyl-CoA isomerase: KF707C_34520; 3-hydroxyacyl-CoA dehydrogenase: KF707C_38290.
- Acetoacetyl-CoA <=> Acetyl-CoA. 2 Acetyl-CoA <=> CoA + Acetoacetyl-CoA (R00238, EC 2.3.1.16, 2.3.1.9). Catalysed by acetyl-CoA C-acetyltransferase: KF707C_12010, KF707C_12120, KF707C_20930, KF707C_23020, KF707C_25210, KF707C_32490, KF707C_33270, KF707C_37900, KF707C_38300, KF707C_48970, KF707C_50680.
- (R)-3-Hydroxybutanoyl-CoA <=> Crotonoyl-CoA. (R)-3-Hydroxybutanoyl-CoA <=> Crotonoyl-CoA + H2O (R03027, EC 4.2.1.55). Catalysed by 3-hydroxybutyryl-CoA dehydratase: KF707C_14350.
- Hydrogen peroxide => Oxygen. 2 Hydrogen peroxide <=> Oxygen + 2 H2O (R00009, EC 1.11.1.6). Catalysed by catalase: KF707C_26100.
- beta-D-Glucose 6-phosphate => D-Glucono-1,5-lactone 6-phosphate. beta-D-Glucose 6-phosphate + NAD+ <=> D-Glucono-1,5-lactone 6-phosphate + NADH + H+ (R10907, EC 1.1.1.363). Catalysed by glucose-6-phosphate 1-dehydrogenase: KF707C_41740, KF707C_56490.
- Acetate => Acetyl-CoA. ATP + Acetate + CoA <=> AMP + Diphosphate + Acetyl-CoA (R00235, EC 6.2.1.1). Catalysed by acetyl-CoA synthetase: KF707C_13660, KF707C_25190, KF707C_30270, KF707C_48950.
- 10-Formyltetrahydrofolate => 5,10-Methenyltetrahydrofolate. 5,10-Methenyltetrahydrofolate + H2O <=> 10-Formyltetrahydrofolate + H+ (R01655, EC 3.5.4.9). Catalysed by methylenetetrahydrofolate dehydrogenase (NADP+) / methenyltetrahydrofolate cyclohydrolase: KF707C_20070, KF707C_42080, KF707C_42230.
- 5,10-Methenyltetrahydrofolate => 5,10-Methylenetetrahydrofolate. 5,10-Methylenetetrahydrofolate + NADP+ <=> 5,10-Methenyltetrahydrofolate + NADPH (R01220, EC 1.5.1.5). Catalysed by methylenetetrahydrofolate dehydrogenase (NADP+) / methenyltetrahydrofolate cyclohydrolase: KF707C_20070, KF707C_42080, KF707C_42230.
- 5,10-Methylenetetrahydrofolate => 5-Methyltetrahydrofolate. 5-Methyltetrahydrofolate + NAD+ <=> 5,10-Methylenetetrahydrofolate + NADH + H+ (R07168, EC 1.5.1.54). Catalysed by methylenetetrahydrofolate reductase (NADH): KF707C_3210.
- Propanoyl-CoA => Propenoyl-CoA. Electron-transferring flavoprotein + Propanoyl-CoA <=> Reduced electron-transferring flavoprotein + Propenoyl-CoA (R04432, EC 1.3.8.1). Catalysed by butyryl-CoA dehydrogenase: KF707C_25220.
- 3-Oxopropanoate => Acetyl-CoA. 3-Oxopropanoate + CoA + NAD+ <=> Acetyl-CoA + CO2 + NADH + H+ (R00705, EC 1.2.1.18, 1.2.1.27). Catalysed by malonate-semialdehyde dehydrogenase (acetylating) / methylmalonate-semialdehyde dehydrogenase: KF707C_13260, KF707C_30280, KF707C_50190.
- 3-Oxopropanoate => Acetyl-CoA. 3-Oxopropanoate + CoA + NADP+ <=> Acetyl-CoA + CO2 + NADPH + H+ (R00706, EC 1.2.1.18). Catalysed by malonate-semialdehyde dehydrogenase (acetylating) / methylmalonate-semialdehyde dehydrogenase: KF707C_13260, KF707C_30280, KF707C_50190.
- 2-Dehydro-3-deoxy-D-gluconate => 2-Dehydro-3-deoxy-6-phospho-D-gluconate. ATP + 2-Dehydro-3-deoxy-D-gluconate <=> ADP + 2-Dehydro-3-deoxy-6-phospho-D-gluconate (R01541, EC 2.7.1.45). Catalysed by 2-dehydro-3-deoxygluconokinase: KF707C_33250.
- Oxaloacetate => Phosphoenolpyruvate. ATP + Oxaloacetate <=> ADP + Phosphoenolpyruvate + CO2 (R00341, EC 4.1.1.49). Catalysed by phosphoenolpyruvate carboxykinase (ATP): KF707C_54270.
- (S)-Malate <=> Pyruvate + CO2. (S)-Malate + NADP+ <=> Pyruvate + CO2 + NADPH + H+ (R00216, EC 1.1.1.40). Catalysed by malate dehydrogenase (oxaloacetate-decarboxylating)(NADP+): KF707C_52950.
- Pyruvate => Acetyl-CoA. Pyruvate + CoA + NAD+ <=> Acetyl-CoA + CO2 + NADH + H+ (R00209, EC 1.2.1.104). Catalysed by pyruvate dehydrogenase E1 component: KF707C_52640; dihydrolipoyl dehydrogenase: KF707C_33960; pyruvate dehydrogenase E2 component (dihydrolipoyllysine-residue acetyltransferase): KF707C_52650.
- Butanoyl-CoA => Crotonoyl-CoA. Butanoyl-CoA + FAD <=> FADH2 + Crotonoyl-CoA (R01175, EC 1.3.8.1). Catalysed by butyryl-CoA dehydrogenase: KF707C_25220.
- (S)-3-Hydroxybutanoyl-CoA <=> Acetoacetyl-CoA. (S)-3-Hydroxybutanoyl-CoA + NADP+ <=> Acetoacetyl-CoA + NADPH + H+ (R01976, EC 1.1.1.157). Catalysed by 3-hydroxybutyryl-CoA dehydrogenase: KF707C_30440, KF707C_37380.
- D-Glyceraldehyde 3-phosphate => 3-Phospho-D-glycerate. D-Glyceraldehyde 3-phosphate + NADP+ + H2O <=> 3-Phospho-D-glycerate + NADPH + H+ (R01058, EC 1.2.1.9). Catalysed by glyceraldehyde-3-phosphate dehydrogenase (NADP+): KF707C_41710.
- 2-Oxoglutarate => Succinyl-CoA. 2-Oxoglutarate + CoA + NAD+ <=> Succinyl-CoA + CO2 + NADH + H+ (R08549, EC 1.2.1.105). Catalysed by 2-oxoglutarate dehydrogenase E1 component: KF707C_33980; dihydrolipoyl dehydrogenase: KF707C_33960; 2-oxoglutarate dehydrogenase E2 component (dihydrolipoamide succinyltransferase): KF707C_33970.
- alpha-D-Glucose 6-phosphate <=> beta-D-Fructose 6-phosphate (R02740, EC 5.3.1.9). Catalysed by glucose-6-phosphate isomerase: KF707C_48930.
- L-Serine => Ammonia + Pyruvate. L-Serine <=> Pyruvate + Ammonia (R00220, EC 4.3.1.17, 4.3.1.19). Catalysed by L-serine dehydratase: KF707C_29040, KF707C_3600; threonine dehydratase: KF707C_22240, KF707C_2920, KF707C_29250.
- Ammonia => Carbamoyl phosphate. ATP + Ammonia + HCO3- <=> ADP + Carbamoyl phosphate + H2O (R00150, EC 2.7.2.2). Catalysed by carbamate kinase: KF707C_54070.
- Formate => CO2. Formate + NAD+ <=> H+ + CO2 + NADH (R00519, EC 1.17.1.9). Catalysed by formate dehydrogenase major subunit: KF707C_3720, KF707C_50930, KF707C_50940, KF707C_50950; formate dehydrogenase iron-sulfur subunit: KF707C_3710, KF707C_50920; formate dehydrogenase subunit delta: KF707C_3730; formate dehydrogenase subunit gamma: KF707C_3700, KF707C_50910.
- D-Gluconic acid => 6-Phospho-D-gluconate. ATP + D-Gluconic acid <=> ADP + 6-Phospho-D-gluconate (R01737, EC 2.7.1.12). Catalysed by gluconokinase: KF707C_20740, KF707C_32090.
- Formaldehyde => Formate. S-Formylglutathione + H2O <=> Formate + Glutathione (R00527, EC 3.1.2.12). Catalysed by S-formylglutathione hydrolase: KF707C_45080.
- Formaldehyde => Formate. Formaldehyde + NAD+ + H2O <=> Formate + NADH + H+ (R00604, EC 1.2.1.46). Catalysed by glutathione-independent formaldehyde dehydrogenase: KF707C_4110.
- Formaldehyde => Formate. S-(Hydroxymethyl)glutathione + NAD+ <=> S-Formylglutathione + NADH + H+ (R06983, EC 1.1.1.284). Catalysed by S-(hydroxymethyl)glutathione dehydrogenase / alcohol dehydrogenase: KF707C_45090.

Name of this pathway: Carbon metabolism - Metapseudomonas furukawaii
KEGG pathway pfuw01200
Class: Pathway map

Modules complete in this genome:
- Serine biosynthesis, glycerate-3P => serine (M00020)
- Cysteine biosynthesis, serine => cysteine (M00021)
- Citrate cycle, first carbon oxidation, oxaloacetate => 2-oxoglutarate (M00010)
- Citrate cycle, second carbon oxidation, 2-oxoglutarate => oxaloacetate (M00011)
- Glyoxylate cycle (M00012)
- Glycolysis, core module involving three-carbon compounds (M00002)
- Glycolysis (Embden-Meyerhof pathway), glucose => pyruvate (M00001)
- Pentose phosphate pathway, non-oxidative phase, fructose-6P => ribose-5P (M00007)
- Entner-Doudoroff pathway, glucose-6P => glyceraldehyde-3P + pyruvate (M00008)
- Citrate cycle (TCA cycle, Krebs cycle) (M00009)
- Glycine cleavage system (M00621)
- Phosphate acetyltransferase-acetate kinase pathway, acetyl-CoA => acetate (M00579)
- CAM (Crassulacean acid metabolism), dark (M00168)
- Pyruvate oxidation, pyruvate => acetyl-CoA (M00307)
- Methylcitrate cycle (M00982)
